Pathway: Biosynthesis of secondary metabolites - Rhodococcus qingshengii (part 1 of 3)
KEGG pathway rqi01110
Organism: Rhodococcus qingshengii (Prokaryotes > Bacteria > Actinomycetota > Rhodococcus)
Projected from a reference pathway through KEGG orthologs, so not all of it need apply to this organism.
Class: Pathway map

Valine/isoleucine biosynthesis, pyruvate => valine / 2-oxobutanoate => isoleucine (module M00019, complete in this genome):
1. Pyruvate <=> (S)-2-Acetolactate. (S)-2-Acetolactate + CO2 <=> 2 Pyruvate (R00226, EC 2.2.1.6). Catalysed by acetolactate synthase I/II/III large subunit: C1M55_12505, C1M55_26310; acetolactate synthase I/III small subunit: C1M55_12510.
2. (S)-2-Acetolactate <=> 3-Hydroxy-3-methyl-2-oxobutanoic acid (R05071, EC 1.1.1.86). Catalysed by ketol-acid reductoisomerase: C1M55_12515.
3. 3-Hydroxy-3-methyl-2-oxobutanoic acid <=> (R)-2,3-Dihydroxy-3-methylbutanoate. (R)-2,3-Dihydroxy-3-methylbutanoate + NADP+ <=> 3-Hydroxy-3-methyl-2-oxobutanoic acid + NADPH + H+ (R04440, EC 1.1.1.86). Catalysed by ketol-acid reductoisomerase: C1M55_12515.
  Alternative to steps 2-3: (S)-2-Acetolactate => (R)-2,3-Dihydroxy-3-methylbutanoate. (R)-2,3-Dihydroxy-3-methylbutanoate + NADP+ <=> (S)-2-Acetolactate + NADPH + H+ (R04439, EC 1.1.1.86). Catalysed by ketol-acid reductoisomerase: C1M55_12515.
4. (R)-2,3-Dihydroxy-3-methylbutanoate <=> 3-Methyl-2-oxobutanoic acid. (R)-2,3-Dihydroxy-3-methylbutanoate <=> 3-Methyl-2-oxobutanoic acid + H2O (R04441, EC 4.2.1.9). Catalysed by dihydroxy-acid dehydratase: C1M55_12495, ilvD (C1M55_25540).
5. 3-Methyl-2-oxobutanoic acid <=> L-Valine. L-Valine + 2-Oxoglutarate <=> 3-Methyl-2-oxobutanoic acid + L-Glutamate (R01214, EC 2.6.1.42). Catalysed by branched-chain amino acid aminotransferase: C1M55_17790.
6. New starting compound: 2-Oxobutanoate <=> (S)-2-Aceto-2-hydroxybutanoate. Pyruvate + 2-Oxobutanoate <=> (S)-2-Aceto-2-hydroxybutanoate + CO2 (R08648, EC 2.2.1.6). Catalysed by acetolactate synthase I/II/III large subunit: C1M55_12505, C1M55_26310; acetolactate synthase I/III small subunit: C1M55_12510.
7. (S)-2-Aceto-2-hydroxybutanoate <=> (R)-3-Hydroxy-3-methyl-2-oxopentanoate (R05069, EC 1.1.1.86). Catalysed by ketol-acid reductoisomerase: C1M55_12515.
8. (R)-3-Hydroxy-3-methyl-2-oxopentanoate <=> (R)-2,3-Dihydroxy-3-methylpentanoate. (R)-2,3-Dihydroxy-3-methylpentanoate + NADP+ <=> (R)-3-Hydroxy-3-methyl-2-oxopentanoate + NADPH + H+ (R05068, EC 1.1.1.86). Catalysed by ketol-acid reductoisomerase: C1M55_12515.
9. (R)-2,3-Dihydroxy-3-methylpentanoate <=> (S)-3-Methyl-2-oxopentanoic acid. (R)-2,3-Dihydroxy-3-methylpentanoate <=> (S)-3-Methyl-2-oxopentanoic acid + H2O (R05070, EC 4.2.1.9). Catalysed by dihydroxy-acid dehydratase: C1M55_12495, ilvD.
10. (S)-3-Methyl-2-oxopentanoic acid <=> L-Isoleucine. L-Isoleucine + 2-Oxoglutarate <=> (S)-3-Methyl-2-oxopentanoic acid + L-Glutamate (R02199, EC 2.6.1.42). Catalysed by branched-chain amino acid aminotransferase: C1M55_17790.

Histidine biosynthesis, PRPP => histidine (module M00026, complete in this genome):
1. 5-Phospho-alpha-D-ribose 1-diphosphate <=> 1-(5-Phospho-D-ribosyl)-ATP. 1-(5-Phospho-D-ribosyl)-ATP + Diphosphate <=> ATP + 5-Phospho-alpha-D-ribose 1-diphosphate (R01071, EC 2.4.2.17). Catalysed by ATP phosphoribosyltransferase: C1M55_15870.
2. 1-(5-Phospho-D-ribosyl)-ATP <=> Phosphoribosyl-AMP. 1-(5-Phospho-D-ribosyl)-ATP + H2O <=> Phosphoribosyl-AMP + Diphosphate (R04035, EC 3.6.1.31). Catalysed by phosphoribosyl-ATP pyrophosphohydrolase: C1M55_15875.
3. Phosphoribosyl-AMP <=> 5-(5-Phospho-D-ribosylaminoformimino)-1-(5-phosphoribosyl)-imidazole-4-carboxamide. Phosphoribosyl-AMP + H2O <=> 5-(5-Phospho-D-ribosylaminoformimino)-1-(5-phosphoribosyl)-imidazole-4-carboxamide (R04037, EC 3.5.4.19). Catalysed by phosphoribosyl-AMP cyclohydrolase: C1M55_16935.
4. 5-(5-Phospho-D-ribosylaminoformimino)-1-(5-phosphoribosyl)-imidazole-4-carboxamide <=> N-(5'-Phospho-D-1'-ribulosylformimino)-5-amino-1-(5''-phospho-D-ribosyl)-4-imidazolecarboxamide (R04640, EC 5.3.1.16). Catalysed by phosphoribosyl isomerase A: C1M55_16965.
5. N-(5'-Phospho-D-1'-ribulosylformimino)-5-amino-1-(5''-phospho-D-ribosyl)-4-imidazolecarboxamide <=> D-erythro-1-(Imidazol-4-yl)glycerol 3-phosphate. N-(5'-Phospho-D-1'-ribulosylformimino)-5-amino-1-(5''-phospho-D-ribosyl)-4-imidazolecarboxamide + L-Glutamine <=> D-erythro-1-(Imidazol-4-yl)glycerol 3-phosphate + 1-(5'-Phosphoribosyl)-5-amino-4-imidazolecarboxamide + L-Glutamate (R04558, EC 4.3.2.10). Catalysed by imidazole glycerol-phosphate synthase subunit HisF: C1M55_16955; imidazole glycerol-phosphate synthase subunit HisH: C1M55_16975.
6. D-erythro-1-(Imidazol-4-yl)glycerol 3-phosphate <=> 3-(Imidazol-4-yl)-2-oxopropyl phosphate. D-erythro-1-(Imidazol-4-yl)glycerol 3-phosphate <=> 3-(Imidazol-4-yl)-2-oxopropyl phosphate + H2O (R03457, EC 4.2.1.19). Catalysed by imidazoleglycerol-phosphate dehydratase: C1M55_16985.
7. 3-(Imidazol-4-yl)-2-oxopropyl phosphate <=> L-Histidinol phosphate. L-Histidinol phosphate + 2-Oxoglutarate <=> 3-(Imidazol-4-yl)-2-oxopropyl phosphate + L-Glutamate (R03243, EC 2.6.1.9). Catalysed by histidinol-phosphate aminotransferase: hisC (C1M55_01565), C1M55_16990, C1M55_18030, C1M55_25905.
8. L-Histidinol phosphate <=> L-Histidinol. L-Histidinol phosphate + H2O <=> L-Histidinol + Orthophosphate (R03013, EC 3.1.3.15). Catalysed by histidinol-phosphatase: hisN (C1M55_11425).
9. L-Histidinol <=> L-Histidinal. L-Histidinol + NAD+ <=> L-Histidinal + NADH + H+ (R03012, EC 1.1.1.23). Catalysed by histidinol dehydrogenase: hisD (C1M55_16995).
10. L-Histidinal <=> L-Histidine. L-Histidinal + H2O + NAD+ <=> L-Histidine + NADH + H+ (R01163, EC 1.1.1.23). Catalysed by histidinol dehydrogenase: hisD.

Siroheme biosynthesis, glutamyl-tRNA => siroheme (module M00846, complete in this genome):
1. L-Glutamyl-tRNA(Glu) <=> (S)-4-Amino-5-oxopentanoate. L-Glutamyl-tRNA(Glu) + NADPH + H+ <=> (S)-4-Amino-5-oxopentanoate + tRNA(Glu) + NADP+ (R04109, EC 1.2.1.70). Catalysed by glutamyl-tRNA reductase: C1M55_08310.
2. (S)-4-Amino-5-oxopentanoate <=> 5-Aminolevulinate. 5-Aminolevulinate <=> (S)-4-Amino-5-oxopentanoate (R02272, EC 5.4.3.8). Catalysed by glutamate-1-semialdehyde 2,1-aminomutase: hemL (C1M55_08425).
3. 5-Aminolevulinate <=> Porphobilinogen. 2 5-Aminolevulinate <=> Porphobilinogen + 2 H2O (R00036, EC 4.2.1.24). Catalysed by porphobilinogen synthase: C1M55_08325.
4. Porphobilinogen <=> Hydroxymethylbilane. 4 Porphobilinogen + H2O <=> Hydroxymethylbilane + 4 Ammonia (R00084, EC 2.5.1.61). Catalysed by hydroxymethylbilane synthase: C1M55_08315.
5. Hydroxymethylbilane <=> Uroporphyrinogen III. Hydroxymethylbilane <=> Uroporphyrinogen III + H2O (R03165, EC 4.2.1.75). Catalysed by uroporphyrinogen-III synthase: C1M55_11230, C1M55_20670; uroporphyrinogen III methyltransferase / synthase: C1M55_08320.
6. Uroporphyrinogen III <=> Precorrin 2. 2 S-Adenosyl-L-methionine + Uroporphyrinogen III <=> 2 S-Adenosyl-L-homocysteine + Precorrin 2 (R03194, EC 2.1.1.107). Catalysed by uroporphyrin-III C-methyltransferase / precorrin-2 dehydrogenase / sirohydrochlorin ferrochelatase: cobA (C1M55_13215); uroporphyrinogen III methyltransferase / synthase: C1M55_08320.
7. Precorrin 2 <=> Sirohydrochlorin. Precorrin 2 + NAD+ <=> Sirohydrochlorin + NADH + H+ (R03947, EC 1.3.1.76). Catalysed by uroporphyrin-III C-methyltransferase / precorrin-2 dehydrogenase / sirohydrochlorin ferrochelatase: cobA.
8. Sirohydrochlorin <=> Siroheme. Siroheme + 2 H+ <=> Fe2+ + Sirohydrochlorin (R02864, EC 4.99.1.4). Catalysed by uroporphyrin-III C-methyltransferase / precorrin-2 dehydrogenase / sirohydrochlorin ferrochelatase: cobA.

Shikimate pathway, phosphoenolpyruvate + erythrose-4P => chorismate (module M00022, complete in this genome):
1. Phosphoenolpyruvate + D-Erythrose 4-phosphate <=> 2-Dehydro-3-deoxy-D-arabino-heptonate 7-phosphate. Phosphoenolpyruvate + D-Erythrose 4-phosphate + H2O <=> 2-Dehydro-3-deoxy-D-arabino-heptonate 7-phosphate + Orthophosphate (R01826, EC 2.5.1.54). Catalysed by 3-deoxy-7-phosphoheptulonate synthase: C1M55_17615, C1M55_23645.
2. 2-Dehydro-3-deoxy-D-arabino-heptonate 7-phosphate <=> 3-Dehydroquinate. 2-Dehydro-3-deoxy-D-arabino-heptonate 7-phosphate <=> 3-Dehydroquinate + Orthophosphate (R03083, EC 4.2.3.4). Catalysed by 3-dehydroquinate synthase: C1M55_14910.
3. 3-Dehydroquinate <=> 3-Dehydroshikimate. 3-Dehydroquinate <=> 3-Dehydroshikimate + H2O (R03084, EC 4.2.1.10). Catalysed by 3-dehydroquinate dehydratase II: aroQ (C1M55_14915), aroQ (C1M55_18775).
4. 3-Dehydroshikimate <=> Shikimate. Reaction R02413. No gene is listed for this step.
5. Shikimate <=> Shikimate 3-phosphate. ATP + Shikimate <=> ADP + Shikimate 3-phosphate (R02412, EC 2.7.1.71). Catalysed by shikimate kinase: C1M55_14905.
6. Shikimate 3-phosphate <=> 5-O-(1-Carboxyvinyl)-3-phosphoshikimate. Phosphoenolpyruvate + Shikimate 3-phosphate <=> Orthophosphate + 5-O-(1-Carboxyvinyl)-3-phosphoshikimate (R03460, EC 2.5.1.19). Catalysed by 3-phosphoshikimate 1-carboxyvinyltransferase: aroA (C1M55_11095).
7. 5-O-(1-Carboxyvinyl)-3-phosphoshikimate <=> Chorismate. 5-O-(1-Carboxyvinyl)-3-phosphoshikimate <=> Chorismate + Orthophosphate (R01714, EC 4.2.3.5). Catalysed by chorismate synthase: C1M55_14900.

Glyoxylate cycle (module M00012, complete in this genome):
1. Acetyl-CoA + Oxaloacetate <=> Citrate. Citrate + CoA <=> Acetyl-CoA + H2O + Oxaloacetate (R00351, EC 2.3.3.1). Catalysed by citrate synthase: C1M55_23210, C1M55_23230, C1M55_25465.
2. Citrate <=> cis-Aconitate. Citrate <=> cis-Aconitate + H2O (R01325, EC 4.2.1.3). Catalysed by aconitate hydratase: acnA (C1M55_15295).
3. cis-Aconitate <=> Isocitrate. Isocitrate <=> cis-Aconitate + H2O (R01900, EC 4.2.1.3). Catalysed by aconitate hydratase: acnA.
4. Isocitrate <=> Glyoxylate. Isocitrate <=> Succinate + Glyoxylate (R00479, EC 4.1.3.1). Catalysed by isocitrate/methylisocitrate lyase: C1M55_07975.
5. Acetyl-CoA + Glyoxylate <=> (S)-Malate. (S)-Malate + CoA <=> Acetyl-CoA + H2O + Glyoxylate (R00472, EC 2.3.3.9). Catalysed by malate synthase: C1M55_16050.
6. (S)-Malate <=> Oxaloacetate. (S)-Malate + NAD+ <=> Oxaloacetate + NADH + H+ (R00342, EC 1.1.1.37). Catalysed by malate dehydrogenase: C1M55_14635.

Threonine biosynthesis, aspartate => homoserine => threonine (module M00018, complete in this genome):
1. L-Aspartate <=> 4-Phospho-L-aspartate. ATP + L-Aspartate <=> ADP + 4-Phospho-L-aspartate (R00480, EC 2.7.2.4). Catalysed by aspartate kinase: C1M55_02325.
2. 4-Phospho-L-aspartate <=> L-Aspartate 4-semialdehyde. L-Aspartate 4-semialdehyde + Orthophosphate + NADP+ <=> 4-Phospho-L-aspartate + NADPH + H+ (R02291, EC 1.2.1.11). Catalysed by aspartate-semialdehyde dehydrogenase: C1M55_02330.
3. L-Aspartate 4-semialdehyde <=> L-Homoserine. L-Homoserine + NAD+ <=> L-Aspartate 4-semialdehyde + NADH + H+ (R01773, EC 1.1.1.3). Catalysed by homoserine dehydrogenase: C1M55_19465. Alternatively: L-Homoserine + NADP+ <=> L-Aspartate 4-semialdehyde + NADPH + H+ (R01775, EC 1.1.1.3). Catalysed by homoserine dehydrogenase: C1M55_19465.
4. L-Homoserine <=> O-Phospho-L-homoserine. ATP + L-Homoserine <=> ADP + O-Phospho-L-homoserine (R01771, EC 2.7.1.39). Catalysed by homoserine kinase: C1M55_19455.
5. O-Phospho-L-homoserine <=> L-Threonine. O-Phospho-L-homoserine + H2O <=> L-Threonine + Orthophosphate (R01466, EC 4.2.3.1). Catalysed by threonine synthase: C1M55_19460.

Lycopene biosynthesis, geranylgeranyl-PP => lycopene (module M00097, complete in this genome):
1. Geranylgeranyl diphosphate <=> Prephytoene diphosphate. 2 Geranylgeranyl diphosphate <=> Diphosphate + Prephytoene diphosphate (R02065, EC 2.5.1.32). Catalysed by 15-cis-phytoene synthase: C1M55_17595.
2. Prephytoene diphosphate <=> 15-cis-Phytoene. Prephytoene diphosphate <=> Diphosphate + 15-cis-Phytoene (R04218, EC 2.5.1.32). Catalysed by 15-cis-phytoene synthase: C1M55_17595.
3. 15-cis-Phytoene <=> 15,9'-dicis-Phytofluene. Reaction R09653. No gene is listed for this step.
4. 15,9'-dicis-Phytofluene <=> 9,15,9'-tricis-zeta-Carotene. Reaction R09654. No gene is listed for this step.
5. 9,15,9'-tricis-zeta-Carotene <=> 9,9'-dicis-zeta-Carotene. Reaction R09655. No gene is listed for this step.
6. 9,9'-dicis-zeta-Carotene <=> 7,9,9'-tricis-Neurosporene. Reaction R09656. No gene is listed for this step.
7. 7,9,9'-tricis-Neurosporene <=> 7,9,7',9'-tetracis-Lycopene. Reaction R09658. No gene is listed for this step.
8. 7,9,7',9'-tetracis-Lycopene <=> Lycopene. Reaction R07512. No gene is listed for this step.
9. From the product of step 2: 15-cis-Phytoene <=> all-trans-Phytofluene. 15-cis-Phytoene + Acceptor <=> all-trans-Phytofluene + Reduced acceptor (R09692, EC 1.3.99.28, 1.3.99.29, 1.3.99.31). Catalysed by phytoene desaturase: C1M55_17585.
10. all-trans-Phytofluene <=> all-trans-zeta-Carotene. all-trans-Phytofluene + Acceptor <=> all-trans-zeta-Carotene + Reduced acceptor (R04787, EC 1.3.99.28, 1.3.99.29, 1.3.99.31). Catalysed by phytoene desaturase: C1M55_17585.
11. all-trans-zeta-Carotene <=> all-trans-Neurosporene. all-trans-zeta-Carotene + Reduced acceptor + Oxygen <=> all-trans-Neurosporene + 2 H2O + Acceptor (R04798, EC 1.3.99.26, 1.3.99.28, 1.3.99.31). Catalysed by phytoene desaturase: C1M55_17585.
12. all-trans-Neurosporene <=> Lycopene. all-trans-Neurosporene + Reduced acceptor + Oxygen <=> Lycopene + Acceptor + 2 H2O (R04800, EC 1.3.99.26, 1.3.99.31). Catalysed by phytoene desaturase: C1M55_17585.

Leucine biosynthesis, 2-oxoisovalerate => 2-oxoisocaproate (module M00432, complete in this genome):
1. 3-Methyl-2-oxobutanoic acid + Acetyl-CoA <=> alpha-Isopropylmalate. alpha-Isopropylmalate + CoA <=> Acetyl-CoA + 3-Methyl-2-oxobutanoic acid + H2O (R01213, EC 2.3.3.13). Catalysed by 2-isopropylmalate synthase: leuA (C1M55_02310), C1M55_05290.
2. alpha-Isopropylmalate <=> (2R,3S)-3-Isopropylmalate. alpha-Isopropylmalate <=> 2-Isopropylmaleate + H2O (R03968, EC 4.2.1.33). Catalysed by 3-isopropylmalate/(R)-2-methylmalate dehydratase large subunit: leuC (C1M55_12570); 3-isopropylmalate/(R)-2-methylmalate dehydratase small subunit: leuD (C1M55_12575). Then: (2R,3S)-3-Isopropylmalate <=> 2-Isopropylmaleate + H2O (R04001, EC 4.2.1.33). Catalysed by 3-isopropylmalate/(R)-2-methylmalate dehydratase large subunit: leuC; 3-isopropylmalate/(R)-2-methylmalate dehydratase small subunit: leuD.
3. (2R,3S)-3-Isopropylmalate => 4-Methyl-2-oxopentanoate. (2R,3S)-3-Isopropylmalate + NAD+ <=> (2S)-2-Isopropyl-3-oxosuccinate + NADH + H+ (R04426, EC 1.1.1.85). Catalysed by 3-isopropylmalate dehydrogenase: C1M55_12525, C1M55_16570. Then: 4-Methyl-2-oxopentanoate + CO2 <=> (2S)-2-Isopropyl-3-oxosuccinate (R01652). Non-enzymatic.

dTDP-L-Rha biosynthesis, Glc-1P => dTDP-L-Rha (module M00793, complete in this genome):
1. D-Glucose 1-phosphate <=> dTDP-glucose. dTTP + D-Glucose 1-phosphate <=> Diphosphate + dTDP-glucose (R02328, EC 2.7.7.24). Catalysed by glucose-1-phosphate thymidylyltransferase: rfbA (C1M55_01250).
2. dTDP-glucose <=> dTDP-4-oxo-6-deoxy-D-glucose. dTDP-glucose <=> dTDP-4-oxo-6-deoxy-D-glucose + H2O (R06513, EC 4.2.1.46). Catalysed by dTDP-glucose 4,6-dehydratase: rfbB (C1M55_01255).
3. dTDP-4-oxo-6-deoxy-D-glucose <=> dTDP-4-dehydro-beta-L-rhamnose (R06514, EC 5.1.3.13). Catalysed by dTDP-4-dehydrorhamnose 3,5-epimerase: C1M55_01245.
4. dTDP-4-dehydro-beta-L-rhamnose <=> dTDP-L-rhamnose. dTDP-L-rhamnose + NADP+ <=> dTDP-4-dehydro-beta-L-rhamnose + NADPH + H+ (R02777, EC 1.1.1.133). Catalysed by dTDP-4-dehydrorhamnose reductase: rfbD (C1M55_10920).

Cysteine biosynthesis, serine => cysteine (module M00021, complete in this genome):
1. L-Serine <=> O-Acetyl-L-serine. L-Serine + Acetyl-CoA <=> O-Acetyl-L-serine + CoA (R00586, EC 2.3.1.30). Catalysed by serine O-acetyltransferase: cysE (C1M55_05390).
2. O-Acetyl-L-serine + Hydrogen sulfide <=> L-Cysteine. O-Acetyl-L-serine + Hydrogen sulfide <=> L-Cysteine + Acetate (R00897, EC 2.5.1.47). Catalysed by cysteine synthase: cysK (C1M55_05385), C1M55_08475.

Heme biosynthesis, plants and bacteria, glutamate => heme (module M00121, partly present):
1. L-Glutamate <=> L-Glutamyl-tRNA(Glu). tRNA(Glu) + L-Glutamate + ATP <=> L-Glutamyl-tRNA(Glu) + Diphosphate + AMP (R05578, EC 6.1.1.17). Catalysed by glutamyl-tRNA synthetase: C1M55_01995, C1M55_12540.
2. L-Glutamyl-tRNA(Glu) <=> (S)-4-Amino-5-oxopentanoate. Reaction R04109 (C1M55_08310), as in step 1 of module M00846.
3. (S)-4-Amino-5-oxopentanoate <=> 5-Aminolevulinate. Reaction R02272 (hemL), as in step 2 of module M00846.
4. 5-Aminolevulinate <=> Porphobilinogen. Reaction R00036 (C1M55_08325), as in step 3 of module M00846.
5. Porphobilinogen <=> Hydroxymethylbilane. Reaction R00084 (C1M55_08315), as in step 4 of module M00846.
6. Hydroxymethylbilane <=> Uroporphyrinogen III. Reaction R03165 (C1M55_11230, C1M55_20670, C1M55_08320), as in step 5 of module M00846.
7. Uroporphyrinogen III <=> Coproporphyrinogen III. Uroporphyrinogen III <=> Coproporphyrinogen III + 4 CO2 (R03197, EC 4.1.1.37). Catalysed by uroporphyrinogen decarboxylase: C1M55_14345.
8. Coproporphyrinogen III <=> Protoporphyrinogen IX. Reaction R03220 or R06895. No gene is listed for this step.
9. Protoporphyrinogen IX <=> Protoporphyrin. Protoporphyrinogen IX + 3 Oxygen <=> Protoporphyrin + 3 Hydrogen peroxide (R03222, EC 1.3.3.4). Catalysed by protoporphyrinogen/coproporphyrinogen III oxidase: C1M55_14350.
10. Protoporphyrin <=> Heme. Protoporphyrin + Fe2+ <=> Heme + 2 H+ (R00310, EC 4.98.1.1). Catalysed by protoporphyrin/coproporphyrin ferrochelatase: C1M55_15340.

Riboflavin biosynthesis, plants and bacteria, GTP => riboflavin/FMN/FAD (module M00125, partly present):
1. GTP <=> 2,5-Diamino-6-(5-phospho-D-ribosylamino)pyrimidin-4(3H)-one. GTP + 4 H2O <=> Formate + 2,5-Diamino-6-(5-phospho-D-ribosylamino)pyrimidin-4(3H)-one + 2 Orthophosphate (R00425, EC 3.5.4.25). Catalysed by 3,4-dihydroxy 2-butanone 4-phosphate synthase / GTP cyclohydrolase II: C1M55_15060.
2. 2,5-Diamino-6-(5-phospho-D-ribosylamino)pyrimidin-4(3H)-one <=> 5-Amino-6-(5'-phosphoribosylamino)uracil. 2,5-Diamino-6-(5-phospho-D-ribosylamino)pyrimidin-4(3H)-one + H2O <=> 5-Amino-6-(5'-phosphoribosylamino)uracil + Ammonia (R03459, EC 3.5.4.26). Catalysed by diaminohydroxyphosphoribosylaminopyrimidine deaminase / 5-amino-6-(5-phosphoribosylamino)uracil reductase: ribD (C1M55_15050).
3. 5-Amino-6-(5'-phosphoribosylamino)uracil <=> 5-Amino-6-(5'-phospho-D-ribitylamino)uracil. 5-Amino-6-(5'-phospho-D-ribitylamino)uracil + NADP+ <=> 5-Amino-6-(5'-phosphoribosylamino)uracil + NADPH + H+ (R03458, EC 1.1.1.193). Catalysed by diaminohydroxyphosphoribosylaminopyrimidine deaminase / 5-amino-6-(5-phosphoribosylamino)uracil reductase: ribD.
4. 5-Amino-6-(5'-phospho-D-ribitylamino)uracil <=> 5-Amino-6-(1-D-ribitylamino)uracil. Reaction R07280. No gene is listed for this step.
5. New starting compound: D-Ribulose 5-phosphate <=> L-3,4-Dihydroxybutan-2-one 4-phosphate. D-Ribulose 5-phosphate <=> L-3,4-Dihydroxybutan-2-one 4-phosphate + Formate (R07281, EC 4.1.99.12). Catalysed by 3,4-dihydroxy 2-butanone 4-phosphate synthase / GTP cyclohydrolase II: C1M55_15060.
6. 5-Amino-6-(1-D-ribitylamino)uracil + L-3,4-Dihydroxybutan-2-one 4-phosphate <=> 6,7-Dimethyl-8-(D-ribityl)lumazine. 5-Amino-6-(1-D-ribitylamino)uracil + L-3,4-Dihydroxybutan-2-one 4-phosphate <=> 6,7-Dimethyl-8-(D-ribityl)lumazine + 2 H2O + Orthophosphate (R04457, EC 2.5.1.78). Catalysed by 6,7-dimethyl-8-ribityllumazine synthase: C1M55_15065, ribH (C1M55_19905).
7. 6,7-Dimethyl-8-(D-ribityl)lumazine <=> Riboflavin. 2 6,7-Dimethyl-8-(D-ribityl)lumazine <=> Riboflavin + 5-Amino-6-(1-D-ribitylamino)uracil (R00066, EC 2.5.1.9). Catalysed by riboflavin synthase: C1M55_15055.
8. Riboflavin <=> FMN. ATP + Riboflavin <=> ADP + FMN (R00549, EC 2.7.1.26). Catalysed by riboflavin kinase / FMN adenylyltransferase: C1M55_13375, C1M55_31210.
9. FMN <=> FAD. ATP + FMN <=> Diphosphate + FAD (R00161, EC 2.7.7.2). Catalysed by riboflavin kinase / FMN adenylyltransferase: C1M55_13375, C1M55_31210.

Menaquinone biosynthesis, chorismate (+ polyprenyl-PP) => menaquinol (module M00116, partly present):
1. Chorismate <=> Isochorismate (R01717, EC 5.4.4.2). Catalysed by isochorismate synthase: C1M55_05500, C1M55_13615.
2. Isochorismate <=> 2-Succinyl-5-enolpyruvyl-6-hydroxy-3-cyclohexene-1-carboxylate. Isochorismate + 2-Oxoglutarate <=> 2-Succinyl-5-enolpyruvyl-6-hydroxy-3-cyclohexene-1-carboxylate + CO2 (R08165, EC 2.2.1.9). Catalysed by 2-succinyl-5-enolpyruvyl-6-hydroxy-3-cyclohexene-1-carboxylate synthase: C1M55_08610.
3. 2-Succinyl-5-enolpyruvyl-6-hydroxy-3-cyclohexene-1-carboxylate <=> (1R,6R)-6-Hydroxy-2-succinylcyclohexa-2,4-diene-1-carboxylate. Reaction R08166. No gene is listed for this step.
4. (1R,6R)-6-Hydroxy-2-succinylcyclohexa-2,4-diene-1-carboxylate <=> 2-Succinylbenzoate. 2-Succinylbenzoate + H2O <=> (1R,6R)-6-Hydroxy-2-succinylcyclohexa-2,4-diene-1-carboxylate (R04031, EC 4.2.1.113). Catalysed by o-succinylbenzoate synthase: menC (C1M55_04950), C1M55_08590, menC (C1M55_25250).
5. 2-Succinylbenzoate <=> 2-Succinylbenzoyl-CoA. ATP + 2-Succinylbenzoate + CoA <=> AMP + Diphosphate + 2-Succinylbenzoyl-CoA (R04030, EC 6.2.1.26). Catalysed by o-succinylbenzoate---CoA ligase: C1M55_08525.
6. 2-Succinylbenzoyl-CoA <=> 1,4-Dihydroxy-2-naphthoyl-CoA. 2-Succinylbenzoyl-CoA <=> 1,4-Dihydroxy-2-naphthoyl-CoA + H2O (R07263, EC 4.1.3.36). Catalysed by naphthoate synthase: C1M55_08580.
7. 1,4-Dihydroxy-2-naphthoyl-CoA <=> 1,4-Dihydroxy-2-naphthoate. 1,4-Dihydroxy-2-naphthoyl-CoA + H2O <=> 1,4-Dihydroxy-2-naphthoate + CoA (R07262, EC 3.1.2.28). Catalysed by 1,4-dihydroxy-2-naphthoyl-CoA hydrolase: C1M55_15515.
8. 1,4-Dihydroxy-2-naphthoate + all-trans-Polyprenyl diphosphate <=> Demethylmenaquinol. all-trans-Polyprenyl diphosphate + 1,4-Dihydroxy-2-naphthoate <=> Demethylmenaquinol + Diphosphate + CO2 (R10757, EC 2.5.1.74). Catalysed by 1,4-dihydroxy-2-naphthoate polyprenyltransferase: C1M55_08505.
9. Demethylmenaquinol <=> Menaquinol. Demethylmenaquinol + S-Adenosyl-L-methionine <=> Menaquinol + S-Adenosyl-L-homocysteine (R09736, EC 2.1.1.163). Catalysed by demethylmenaquinone methyltransferase / 2-methoxy-6-polyprenyl-1,4-benzoquinol methylase: C1M55_08625.

C5 isoprenoid biosynthesis, non-mevalonate pathway (module M00096, partly present):
1. D-Glyceraldehyde 3-phosphate + Pyruvate <=> 1-Deoxy-D-xylulose 5-phosphate. Pyruvate + D-Glyceraldehyde 3-phosphate <=> 1-Deoxy-D-xylulose 5-phosphate + CO2 (R05636, EC 2.2.1.7). Catalysed by 1-deoxy-D-xylulose-5-phosphate synthase: dxs (C1M55_14295).
2. 1-Deoxy-D-xylulose 5-phosphate <=> 2-C-Methyl-D-erythritol 4-phosphate. 2-C-Methyl-D-erythritol 4-phosphate + NADP+ <=> 1-Deoxy-D-xylulose 5-phosphate + NADPH + H+ (R05688, EC 1.1.1.267). Catalysed by 1-deoxy-D-xylulose-5-phosphate reductoisomerase: C1M55_12950.
3. 2-C-Methyl-D-erythritol 4-phosphate <=> 4-(Cytidine 5'-diphospho)-2-C-methyl-D-erythritol. 2-C-Methyl-D-erythritol 4-phosphate + CTP <=> 4-(Cytidine 5'-diphospho)-2-C-methyl-D-erythritol + Diphosphate (R05633, EC 2.7.7.60). Catalysed by 2-C-methyl-D-erythritol 4-phosphate cytidylyltransferase: C1M55_03815.
4. 4-(Cytidine 5'-diphospho)-2-C-methyl-D-erythritol <=> 2-Phospho-4-(cytidine 5'-diphospho)-2-C-methyl-D-erythritol. 4-(Cytidine 5'-diphospho)-2-C-methyl-D-erythritol + ATP <=> 2-Phospho-4-(cytidine 5'-diphospho)-2-C-methyl-D-erythritol + ADP (R05634, EC 2.7.1.148). Catalysed by 4-diphosphocytidyl-2-C-methyl-D-erythritol kinase: C1M55_21925.
5. 2-Phospho-4-(cytidine 5'-diphospho)-2-C-methyl-D-erythritol <=> 2-C-Methyl-D-erythritol 2,4-cyclodiphosphate. 2-Phospho-4-(cytidine 5'-diphospho)-2-C-methyl-D-erythritol <=> 2-C-Methyl-D-erythritol 2,4-cyclodiphosphate + CMP (R05637, EC 4.6.1.12). Catalysed by 2-C-methyl-D-erythritol 2,4-cyclodiphosphate synthase: C1M55_03820.
6. 2-C-Methyl-D-erythritol 2,4-cyclodiphosphate <=> 1-Hydroxy-2-methyl-2-butenyl 4-diphosphate. 2-C-Methyl-D-erythritol 2,4-cyclodiphosphate + 2 Reduced ferredoxin <=> 1-Hydroxy-2-methyl-2-butenyl 4-diphosphate + H2O + 2 Oxidized ferredoxin (R08689, EC 1.17.7.1). Catalysed by (E)-4-hydroxy-3-methylbut-2-enyl-diphosphate synthase: C1M55_12960. Alternatively: 1-Hydroxy-2-methyl-2-butenyl 4-diphosphate + H2O + Oxidized flavodoxin <=> 2-C-Methyl-D-erythritol 2,4-cyclodiphosphate + Reduced flavodoxin (R10859, EC 1.17.7.3). Catalysed by (E)-4-hydroxy-3-methylbut-2-enyl-diphosphate synthase: C1M55_12960.
7. 1-Hydroxy-2-methyl-2-butenyl 4-diphosphate <=> Isopentenyl diphosphate. 1-Hydroxy-2-methyl-2-butenyl 4-diphosphate + 2 Reduced ferredoxin + 2 H+ <=> Isopentenyl diphosphate + 2 Oxidized ferredoxin + H2O (R05884, EC 1.17.7.4). Catalysed by 4-hydroxy-3-methylbut-2-en-1-yl diphosphate reductase: C1M55_20890.
8. Isopentenyl diphosphate <=> Dimethylallyl diphosphate. Reaction R01123. No gene is listed for this step.

Lysine biosynthesis, DAP aminotransferase pathway, aspartate => lysine (module M00527, partly present):
1. L-Aspartate <=> 4-Phospho-L-aspartate. Reaction R00480 (C1M55_02325), as in step 1 of module M00018.
2. 4-Phospho-L-aspartate <=> L-Aspartate 4-semialdehyde. Reaction R02291 (C1M55_02330), as in step 2 of module M00018.
3. L-Aspartate 4-semialdehyde <=> (2S,4S)-4-Hydroxy-2,3,4,5-tetrahydrodipicolinate. L-Aspartate 4-semialdehyde + Pyruvate <=> (2S,4S)-4-Hydroxy-2,3,4,5-tetrahydrodipicolinate + H2O (R10147, EC 4.3.3.7). Catalysed by 4-hydroxy-tetrahydrodipicolinate synthase: C1M55_04705, dapA (C1M55_13800), C1M55_17120, C1M55_22415.
4. (2S,4S)-4-Hydroxy-2,3,4,5-tetrahydrodipicolinate <=> 2,3,4,5-Tetrahydrodipicolinate. 2,3,4,5-Tetrahydrodipicolinate + NAD+ + H2O <=> (2S,4S)-4-Hydroxy-2,3,4,5-tetrahydrodipicolinate + NADH + H+ (R04198, EC 1.17.1.8). Catalysed by 4-hydroxy-tetrahydrodipicolinate reductase: C1M55_13590. Alternatively: 2,3,4,5-Tetrahydrodipicolinate + NADP+ + H2O <=> (2S,4S)-4-Hydroxy-2,3,4,5-tetrahydrodipicolinate + NADPH + H+ (R04199, EC 1.17.1.8). Catalysed by 4-hydroxy-tetrahydrodipicolinate reductase: C1M55_13590.
5. 2,3,4,5-Tetrahydrodipicolinate <=> LL-2,6-Diaminoheptanedioate. Reaction R07613. No gene is listed for this step.
6. LL-2,6-Diaminoheptanedioate <=> meso-2,6-Diaminoheptanedioate (R02735, EC 5.1.1.7). Catalysed by diaminopimelate epimerase: C1M55_13960.
7. meso-2,6-Diaminoheptanedioate <=> L-Lysine. meso-2,6-Diaminoheptanedioate <=> L-Lysine + CO2 (R00451, EC 4.1.1.20). Catalysed by diaminopimelate decarboxylase: lysA (C1M55_19120), lysA (C1M55_19470).

Tryptophan biosynthesis, chorismate => tryptophan (module M00023, partly present):
1. Chorismate <=> Anthranilate. Chorismate + Ammonia <=> Anthranilate + Pyruvate + H2O (R00985, EC 4.1.3.27). Catalysed by anthranilate synthase component I: C1M55_16705. Alternatively: Chorismate + L-Glutamine <=> Anthranilate + Pyruvate + L-Glutamate (R00986, EC 4.1.3.27). Catalysed by anthranilate synthase component I: C1M55_16705.
2. Anthranilate <=> N-(5-Phospho-D-ribosyl)anthranilate. N-(5-Phospho-D-ribosyl)anthranilate + Diphosphate <=> Anthranilate + 5-Phospho-alpha-D-ribose 1-diphosphate (R01073, EC 2.4.2.18). Catalysed by anthranilate phosphoribosyltransferase: trpD (C1M55_17690).
3. N-(5-Phospho-D-ribosyl)anthranilate <=> 1-(2-Carboxyphenylamino)-1-deoxy-D-ribulose 5-phosphate (R03509, EC 5.3.1.24). Catalysed by phosphoribosylanthranilate isomerase: C1M55_24655; phosphoribosyl isomerase A: C1M55_16965.
4. 1-(2-Carboxyphenylamino)-1-deoxy-D-ribulose 5-phosphate <=> Indoleglycerol phosphate. 1-(2-Carboxyphenylamino)-1-deoxy-D-ribulose 5-phosphate <=> Indoleglycerol phosphate + CO2 + H2O (R03508, EC 4.1.1.48). Catalysed by indole-3-glycerol phosphate synthase: C1M55_16695.
5. Indoleglycerol phosphate <=> L-Tryptophan. L-Serine + Indoleglycerol phosphate <=> L-Tryptophan + D-Glyceraldehyde 3-phosphate + H2O (R02722, EC 4.2.1.20). Catalysed by tryptophan synthase alpha chain: C1M55_16685; tryptophan synthase beta chain: trpB (C1M55_16690); tryptophan synthase beta chain: C1M55_04310.

Trehalose biosynthesis, D-glucose-1P => trehalose (module M00565, partly present):
1. D-Glucose 1-phosphate <=> ADP-glucose. ATP + D-Glucose 1-phosphate <=> Diphosphate + ADP-glucose (R00948, EC 2.7.7.27). Catalysed by glucose-1-phosphate adenylyltransferase: glgC (C1M55_20535).
2. ADP-glucose <=> Amylose. Reaction R02421. No gene is listed for this step.
3. Amylose <=> Starch (R02110, EC 2.4.1.18). Catalysed by 1,4-alpha-glucan branching enzyme: C1M55_19290; 1,4-alpha-glucan branching enzyme: C1M55_12375.
4. Starch <=> Maltodextrin. Starch + n H2O <=> (n+1) Maltodextrin (R11261, EC 3.2.1.68). Catalysed by isoamylase: glgX (C1M55_12325), glgX (C1M55_17260).
5. Maltodextrin <=> 1-alpha-D-[(1->4)-alpha-D-Glucosyl](n-1)-alpha-D-glucopyranoside (R01824, EC 5.4.99.15). Catalysed by (1->4)-alpha-D-glucan 1-alpha-D-glucosylmutase: treY (C1M55_17265).
6. 1-alpha-D-[(1->4)-alpha-D-Glucosyl](n-1)-alpha-D-glucopyranoside <=> alpha,alpha-Trehalose. 1-alpha-D-[(1->4)-alpha-D-Glucosyl](n-1)-alpha-D-glucopyranoside + H2O <=> alpha,alpha-Trehalose + Maltodextrin (R11256, EC 3.2.1.141). Catalysed by maltooligosyltrehalose trehalohydrolase: treZ (C1M55_17350).

Ornithine-ammonia cycle (module M00978, partly present):
1. Ammonia <=> L-Glutamine. ATP + L-Glutamate + Ammonia <=> ADP + Orthophosphate + L-Glutamine (R00253, EC 6.3.1.2). Catalysed by glutamine synthetase: glnA (C1M55_17840), C1M55_17965, C1M55_19045, C1M55_25810, C1M55_30570.
2. L-Glutamine <=> Carbamoyl phosphate. 2 ATP + L-Glutamine + HCO3- + H2O <=> 2 ADP + Orthophosphate + L-Glutamate + Carbamoyl phosphate (R00575, EC 6.3.5.5). Catalysed by carbamoyl-phosphate synthase large subunit: carB (C1M55_14965); carbamoyl-phosphate synthase small subunit: C1M55_14960.
3. Carbamoyl phosphate <=> L-Citrulline. Carbamoyl phosphate + L-Ornithine <=> Orthophosphate + L-Citrulline (R01398, EC 2.1.3.3). Catalysed by ornithine carbamoyltransferase: argF (C1M55_16385).
4. L-Citrulline <=> N-(L-Arginino)succinate. ATP + L-Citrulline + L-Aspartate <=> AMP + Diphosphate + N-(L-Arginino)succinate (R01954, EC 6.3.4.5). Catalysed by argininosuccinate synthase: C1M55_16375.
5. N-(L-Arginino)succinate <=> L-Arginine. N-(L-Arginino)succinate <=> Fumarate + L-Arginine (R01086, EC 4.3.2.1). Catalysed by argininosuccinate lyase: argH (C1M55_16370).
6. L-Arginine <=> CO2 + Ammonia. Reaction R13308. No gene is listed for this step.

Pantothenate biosynthesis, valine/L-aspartate => pantothenate (module M00119, partly present):
1. L-Valine <=> 3-Methyl-2-oxobutanoic acid. Reaction R01214 (C1M55_17790), as in step 5 of module M00019.
2. 3-Methyl-2-oxobutanoic acid <=> 2-Dehydropantoate. 5,10-Methylenetetrahydrofolate + 3-Methyl-2-oxobutanoic acid + H2O <=> Tetrahydrofolate + 2-Dehydropantoate (R01226, EC 2.1.2.11). Catalysed by 3-methyl-2-oxobutanoate hydroxymethyltransferase: panB (C1M55_17975).
3. 2-Dehydropantoate <=> (R)-Pantoate. Reaction R02472. No gene is listed for this step.
4. New starting compound: L-Aspartate <=> beta-Alanine. L-Aspartate <=> beta-Alanine + CO2 (R00489, EC 4.1.1.11, 4.1.1.15). Catalysed by aspartate 1-decarboxylase: C1M55_03550; glutamate decarboxylase: C1M55_17420.
5. (R)-Pantoate + beta-Alanine <=> Pantothenate. ATP + (R)-Pantoate + beta-Alanine <=> AMP + Diphosphate + Pantothenate (R02473, EC 6.3.2.1). Catalysed by pantoate--beta-alanine ligase: C1M55_03545.

Phenylalanine biosynthesis, chorismate => phenylpyruvate => phenylalanine (module M00024, partly present):
1. Chorismate <=> Prephenate (R01715, EC 5.4.99.5). Catalysed by chorismate mutase: C1M55_22330.
2. Prephenate <=> Phenylpyruvate. Prephenate <=> Phenylpyruvate + H2O + CO2 (R01373, EC 4.2.1.51). Catalysed by prephenate dehydratase: C1M55_00965.
3. Phenylpyruvate <=> L-Phenylalanine. L-Phenylalanine + 2-Oxoglutarate <=> Phenylpyruvate + L-Glutamate (R00694, EC 2.6.1.1, 2.6.1.9). Catalysed by aspartate aminotransferase: C1M55_01535; histidinol-phosphate aminotransferase: hisC, C1M55_16990, C1M55_18030, C1M55_25905.

C10-C20 isoprenoid biosynthesis, bacteria (module M00364, partly present):
1. Dimethylallyl diphosphate + Isopentenyl diphosphate <=> Geranyl diphosphate. Dimethylallyl diphosphate + Isopentenyl diphosphate <=> Diphosphate + Geranyl diphosphate (R01658, EC 2.5.1.1). Catalysed by geranylgeranyl diphosphate synthase, type I: C1M55_17580.
2. Geranyl diphosphate + Isopentenyl diphosphate <=> trans,trans-Farnesyl diphosphate. Geranyl diphosphate + Isopentenyl diphosphate <=> Diphosphate + trans,trans-Farnesyl diphosphate (R02003, EC 2.5.1.10). Catalysed by geranylgeranyl diphosphate synthase, type I: C1M55_17580.
